One subsystem of GCA_000011065.1 (dienerlab/2026_strain_course), a genome-scale metabolic model of an organism or community that the file does not name: 7 reactions and 2 genes.

- Glucose-1-phosphate ⇌ D-glucose-6-phosphate in the cytosol. alpha-D-Glucose 1-phosphate 1,6-phosphomutase (EC 5.4.2.2), encoded by AE015928_1_1586.
- Ribose 1-phosphate ⇌ ribose-5-phosphate in the cytosol. D-Ribose 1,5-phosphomutase (EC 5.4.2.2), encoded by AE015928_1_1586.
- alpha-D-Hexose 1-phosphate ⇌ alpha-D-Hexose 6-phosphate in the cytosol. alpha-D-Hexose 1-phosphate 1,6-phosphomutase (EC 5.4.2.2), encoded by AE015928_1_1586.
- branching glycogen → Glycogen in the cytosol. 1,4-alpha-glucan branching enzyme (glycogen -> bglycogen) (EC 2.4.1.18), encoded by AE015928_1_792.
- Amylose ⇌ Glycogen in the cytosol. 1,4-alpha-glucan branching enzyme (EC 2.4.1.18), encoded by AE015928_1_792.
- Glucose-1-phosphate ⇌ beta-D-Glucose 6-phosphate in the cytosol. alpha-D-glucose 1,6-phosphomutase (EC 5.4.2.2), encoded by AE015928_1_1586.
- Ribose 1-phosphate ⇌ alpha-D-Ribose 5-phosphate in the cytosol. D-Ribose 1,5-phosphomutase (EC 5.4.2.2), encoded by AE015928_1_1586.

Genes: AE015928_1_1586, AE015928_1_792

Subsystem: glycogen biosynthesis III (from alpha-maltose 1-phosphate)